One subsystem of AGORA2 Salmonella enterica subsp enterica serovar Enteritidis str CDC 2010K 1729, a genome-scale metabolic model of Salmonella enterica subsp enterica serovar Enteritidis str CDC 2010K 1729, version 2.01: 31 reactions and 33 genes.

1. acyl-CoA dehydrogenase (Isobutiryl-CoA), EC 1.3.8.1
   2 isobutyryl-CoA(4-) + O2 → 2 2-Methylprop-2-enoyl-CoA + 2 H2O  (cytosol)
   Genes: SEEE1729_RS28470

2. 2-Methylpropanoyl-coa[c]:(acceptor) 2,3-oxidoreductase, EC 1.3.8.1, 1.3.8.7, 1.3.99.12
   FAD + isobutyryl-CoA(4-) ⇌ 2-Methylprop-2-enoyl-CoA + FADH2  (cytosol)
   Genes: SEEE1729_RS32055

3. dihydroxy-acid dehydratase (2,3-dihydroxy-3-methylbutanoate), EC 4.2.1.9
   (R)-2,3-Dihydroxy-3-methylbutanoate → 3-methyl-2-oxobutanoate + H2O  (cytosol)
   Genes: 885383.3.237.peg or 885383.3.3636.peg

4. 3-methyl-2-oxobutanoate synthase, EC 2.3.3.13, 4.1.3.12
   3-Carboxy-3-hydroxy-4-methylpentanoate + CoA + H+ ⇌ 3-methyl-2-oxobutanoate + Acetyl-CoA + H2O  (cytosol)
   Genes: 885383.3.342.peg

5. Valine Transaminase, EC 2.6.1.42, 2.6.1.6
   2-Oxoglutarate + L-valine ⇌ 3-methyl-2-oxobutanoate + L-glutamate  (cytosol)
   Genes: 885383.3.238_18.peg

6. Valine-pyruvate aminotransferase, reversible, EC 2.6.1.66
   Pyruvate + L-valine ⇌ 3-methyl-2-oxobutanoate + L-alanine  (cytosol)
   Genes: 885383.3.3783.peg

7. Isoleucine Transaminase, EC 2.6.1.42
   2-Oxoglutarate + L-isoleucine ⇌ 3-methyl-2-oxopentanoate + L-glutamate  (cytosol)
   Genes: 885383.3.238_18.peg

8. 2-oxoisovalerate dehydrogenase (acylating; 3-methyl-2-oxopentanoate), EC 1.2.1.25
   3-methyl-2-oxopentanoate + CoA + NAD+ → 2-methylbutanoyl-CoA(4-) + CO2 + NADH  (cytosol)

9. (S)-2-methylbutanoyl-coa[c]:acceptor 2,3-oxidoreductase, EC 1.3.8.1, 1.3.8.7, 1.3.99.12
   2-methylbutanoyl-CoA(4-) + FAD ⇌ 2-methylcrotonoyl-CoA(4-) + FADH2  (cytosol)
   Genes: SEEE1729_RS32055

10. (S)-2-methylbutanoyl-CoA:oxygen 2,3-oxidoreductase, EC 1.3.8.1
   2 2-methylbutanoyl-CoA(4-) + O2 → 2 2-methylcrotonoyl-CoA(4-) + 2 H2O  (cytosol)
   Genes: SEEE1729_RS28470

11. Leucine Transaminase, EC 2.6.1.42, 2.6.1.6, 2.6.1.67
   2-Oxoglutarate + L-leucine ⇌ 4-methyl-2-oxopentanoate + L-glutamate  (cytosol)
   Genes: 885383.3.238_18.peg

12. 2-oxoisovalerate dehydrogenase (acylating; 4-methyl-2-oxopentaoate), EC 1.2.1.25
   4-methyl-2-oxopentanoate + CoA + NAD+ ⇌ CO2 + Isovaleryl-CoA + NADH  (cytosol)

13. 3 hydroxyisobutyrate dehydrogenase, EC 1.1.1.31
   3-hydroxy-2-methylpropanoate + NAD+ → 2-methyl-3-oxopropanoate + H+ + NADH  (cytosol)
   Genes: SEEE1729_RS27640 or SEEE1729_RS24970

14. (2R,3S)-3-methylmalate:NAD+ oxidoreductase
   D-erythro-3-Methylmalate + NAD+ → 2-Oxobutanoate + CO2 + NADH  (cytosol)
   Genes: 885383.3.341.peg

15. (S)-2-Aceto-2-hydroxybutanoate pyruvate-lyase (carboxylating), EC 2.2.1.6
   2-Oxobutanoate + Hydroxy ethyl Thiamin diphosphate ⇌ (S)-2-Aceto-2-hydroxybutanoate + Thiamine diphosphate  (cytosol)
   Genes: 885383.3.239_7.peg or 885383.3.240_6.peg or 885383.3.344_6.peg or 885383.3.345_7.peg or 885383.3.3912_7.peg or 885383.3.3913_6.peg

16. (S)-2-Aceto-2-hydroxybutanoate isomerase, EC 1.1.1.86, 5.4.99.3
   (S)-2-Aceto-2-hydroxybutanoate ⇌ (R)-3-Hydroxy-3-methyl-2-oxopentanoate  (cytosol)
   Genes: SEEE1729_RS25315

17. (R)-2,3-Dihydroxy-3-methylpentanoate:NADP+ oxidoreductase, EC 1.1.1.86
   (R)-2,3-Dihydroxy-3-methylpentanoate + NADP+ ⇌ (R)-3-Hydroxy-3-methyl-2-oxopentanoate + H+ + NADPH  (cytosol)
   Genes: SEEE1729_RS25315

18. ketol-acid reductoisomerase (2-Acetolactate), EC 1.1.1.86
   (S)-2-Aceto-2-hydroxybutanoate + H+ + NADPH ⇌ (R)-2,3-Dihydroxy-3-methylpentanoate + NADP+  (cytosol)
   Genes: 885383.3.232.peg

19. Dihydroxy-acid dehydratase (2,3-dihydroxy-3-methylpentanoate), EC 4.2.1.9
   (R)-2,3-Dihydroxy-3-methylpentanoate → 3-methyl-2-oxopentanoate + H2O  (cytosol)
   Genes: 885383.3.237.peg or 885383.3.3636.peg

20. pyruvatethiamin diphosphate acetaldehydetransferase, EC 2.2.1.6
   H+ + Pyruvate + Thiamine diphosphate → CO2 + Hydroxy ethyl Thiamin diphosphate  (cytosol)
   Genes: SEEE1729_RS27530 or ((SEEE1729_RS42480 or SEEE1729_RS25880 or SEEE1729_RS25350) and (SEEE1729_RS25355 or SEEE1729_RS25875 or SEEE1729_RS42485)) or SEEE1729_RS26065

21. 2-Acetolactate pyruvate-lyase (carboxylating), EC 2.2.1.6
   (S)-2-Acetolactate + Thiamine diphosphate ⇌ Hydroxy ethyl Thiamin diphosphate + Pyruvate  (cytosol)
   Genes: 885383.3.239_7.peg or 885383.3.240_6.peg or 885383.3.344_6.peg or 885383.3.345_7.peg or 885383.3.3912_7.peg or 885383.3.3913_6.peg

22. Lipoamide synthase, EC 1.2.4.1
   S-Acetyldihydrolipoamide + Thiamine diphosphate → Hydroxy ethyl Thiamin diphosphate + lipoamide  (cytosol)
   Genes: SEEE1729_RS26065

23. 3-isopropylmalate dehydrogenase (EC 1.1.1.85)
   3-Carboxy-2-hydroxy-4-methylpentanoate + NAD+ ⇌ 3-Carboxy-4-methyl-2-oxopentanoate + H+ + NADH  (cytosol)
   Genes: 885383.3.341.peg

24. 2-Oxo-4-methyl-3-carboxypentanoate decarboxylation, EC 1.1.1.85
   3-Carboxy-4-methyl-2-oxopentanoate + H+ → 4-methyl-2-oxopentanoate + CO2  (cytosol)

25. 3-isopropylmalate dehydratase, EC 4.2.1.33
   3-Carboxy-2-hydroxy-4-methylpentanoate ⇌ 2-Isopropylmaleate + H2O  (cytosol)
   Genes: 885383.3.339_16.peg or 885383.3.340_15.peg or 885383.3.914_15.peg or 885383.3.915_16.peg

26. 2-isopropylmalate hydratase, EC 4.2.1.33
   2-Isopropylmaleate + H2O ⇌ 3-Carboxy-3-hydroxy-4-methylpentanoate  (cytosol)
   Genes: 885383.3.339_16.peg or 885383.3.340_15.peg or 885383.3.914_15.peg or 885383.3.915_16.peg

27. ketol-acid reductoisomerase (2,3-dihydroxy-3-methylbutanoate), EC 1.1.1.86
   (R)-2,3-Dihydroxy-3-methylbutanoate + NADP+ ⇌ (S)-2-Acetolactate + H+ + NADPH  (cytosol)
   Genes: 885383.3.232.peg

28. (S)-2-Acetolactate isomerase, EC 5.4.99.3, 1.1.1.86
   (S)-2-Acetolactate ⇌ 2-Oxo-3-hydroxyisovalerate  (cytosol)
   Genes: 885383.3.232.peg

29. ketol-acid reductoisomerase (2,3-dihydroxy-3-methylbutanoate), EC 1.1.1.86
   (R)-2,3-Dihydroxy-3-methylbutanoate + NADP+ ⇌ 2-Oxo-3-hydroxyisovalerate + H+ + NADPH  (cytosol)
   Genes: 885383.3.232.peg

30. 2-Methylacetyl-CoA thiolase, EC 2.3.1.16
   2-methylacetoacetyl-CoA(4-) + CoA → Acetyl-CoA + Propanoyl-CoA  (cytosol)
   Genes: SEEE1729_RS27635 or SEEE1729_RS24975

31. methylmalonate-semialdehyde dehydrogenase (propanol), EC 1.2.1.27
   CoA + NAD+ + Propanal → H+ + NADH + Propanoyl-CoA  (cytosol)
   Genes: SEEE1729_RS37975

Genes: SEEE1729_RS25315, SEEE1729_RS32055, 885383.3.342.peg, 885383.3.239_7.peg, 885383.3.240_6.peg, 885383.3.344_6.peg, 885383.3.345_7.peg, 885383.3.3912_7.peg, 885383.3.3913_6.peg, SEEE1729_RS27530, SEEE1729_RS42480, SEEE1729_RS25880, SEEE1729_RS25350, SEEE1729_RS25355, SEEE1729_RS25875, SEEE1729_RS42485, SEEE1729_RS26065, SEEE1729_RS28470, 885383.3.232.peg, 885383.3.237.peg, 885383.3.3636.peg, SEEE1729_RS27640, SEEE1729_RS24970, 885383.3.238_18.peg, 885383.3.341.peg, 885383.3.339_16.peg, 885383.3.340_15.peg, 885383.3.914_15.peg, 885383.3.915_16.peg, SEEE1729_RS27635, SEEE1729_RS24975, SEEE1729_RS37975, 885383.3.3783.peg

Subsystem: Valine, leucine, and isoleucine metabolism